Pichia stipitis (Fxe/biomodels): Phenylalanine, tyrosine and tryptophan biosynthesis
Organism: Scheffersomyces stipitis
16 reactions.

- H2O + Phosphoenolpyruvate + D-Erythrose 4-phosphate -> Orthophosphate + 2-Dehydro-3-deoxy-D-arabino-heptonate 7-phosphate in the cytosol. Phosphoenolpyruvate:D-erythrose-4-phosphate, no gene assigned.
- 2-Dehydro-3-deoxy-D-arabino-heptonate 7-phosphate -> Orthophosphate + 3-Dehydroquinate in the cytosol. 2-Dehydro-3-deoxy-D-arabino-heptonate 7-phosphate phosphate-lyase, no gene assigned.
- 3-Dehydroquinate -> H2O + 3-Dehydroshikimate in the cytosol. 3-Dehydroquinate hydro-lyase, no gene assigned.
- H+ + NADPH + 3-Dehydroshikimate -> NADP+ + Shikimate in the cytosol. Shikimate:NADP+ 3-oxidoreductase, no gene assigned.
- ATP + Shikimate -> ADP + Shikimate 3-phosphate in the cytosol. ATP:shikimate 3-phosphotransferase, no gene assigned.
- Phosphoenolpyruvate + Shikimate 3-phosphate -> Orthophosphate + 5-O-(1-Carboxyvinyl)-3-phosphoshikimate in the cytosol. Phosphoenolpyruvate:3-phosphoshikimate, no gene assigned.
- 5-O-(1-Carboxyvinyl)-3-phosphoshikimate -> Orthophosphate + Chorismate in the cytosol. 5-O-(1-Carboxyvinyl)-3-phosphoshikimate phosphate-lyase, no gene assigned.
- L-Glutamine + Chorismate -> Pyruvate + L-Glutamate + Anthranilate in the cytosol. chorismate pyruvate-lyase (amino-accepting; anthranilate-forming), no gene assigned.
- L-Glutamate + Phenylpyruvate <-> 2-Oxoglutarate + L-Phenylalanine in the cytosol. L-Phenylalanine:2-oxoglutarate aminotransferase, no gene assigned.
- L-Glutamate + 3-(4-Hydroxyphenyl)pyruvate <-> 2-Oxoglutarate + L-Tyrosine in the cytosol. L-Tyrosine:2-oxoglutarate aminotransferase, no gene assigned.
- 5-Phospho-alpha-D-ribose 1-diphosphate + Anthranilate -> Diphosphate + N-(5-Phospho-D-ribosyl)anthranilate in the cytosol. N-(5-Phospho-D-ribosyl)anthranilate:pyrophosphate, no gene assigned.
- N-(5-Phospho-D-ribosyl)anthranilate -> 1-(2-Carboxyphenylamino)-1-deoxy-D-ribulose 5-phosphate in the cytosol. N-(5-Phospho-beta-D-ribosyl)anthranilate ketol-isomerase, no gene assigned.
- 1-(2-Carboxyphenylamino)-1-deoxy-D-ribulose 5-phosphate -> H2O + CO2 + Indoleglycerol phosphate in the cytosol. 1-(2-Carboxyphenylamino)-1-deoxy-D-ribulose-5-phosphate, no gene assigned.
- Chorismate -> Prephenate in the cytosol. Chorismate pyruvatemutase, no gene assigned.
- NADP+ + Prephenate -> H+ + CO2 + NADPH + 3-(4-Hydroxyphenyl)pyruvate in the cytosol. Prephenate:NADP+ oxidoreductase(decarboxylating), no gene assigned.
- Prephenate -> H2O + CO2 + Phenylpyruvate in the cytosol. prephenate hydro-lyase (decarboxylating; phenylpyruvate-forming), no gene assigned.